# De Novo Triacylglycerol Biosynthesis TG(18:3(9Z,12Z,15Z)/22:2(13Z,16Z)/18:4(6Z,9Z,12Z,15Z)) (PW140421)

Organism: Mus musculus
Category: Metabolic
Propagated by homology from PW026592

## Description
A triglyceride (TG, triacylglycerol, TAG, or triacylglyceride) is an ester derived from glycerol and three fatty acids. Triglycerides are the main constituents of body fat in humans and other animals, as well as vegetable fat. They are also present in the blood to enable the bidirectional transference of adipose fat and blood glucose from the liver, and are a major component of human skin oils. (Wikipedia) De novo biosynthesis of triglycerides is also known as the phosphatidic acid pathway, and it is mainly associated with the liver and adipose tissue. All membrane-localized enzymes are coloured dark green in the image. First, dihydroxyacetone phosphate (or glycerone phosphate) from glycolysis is used by the cytosolic enzyme glycerol-3-phosphate dehydrogenase [NAD(+)] to synthesize sn-glycerol 3-phosphate. Second, the mitochondrial outer membrane enzyme glycerol-3-phosphate acyltransferase esterifies an acyl-group to the sn-1 position of sn-glycerol 3-phosphate to form 1-acyl-sn-glycerol 3-phosphate (lysophosphatidic acid or LPA). The next three steps are localized to the endoplasmic reticulum membrane. The enzyme 1-acyl-sn-glycerol-3-phosphate acyltransferase converts LPA into phosphatidic acid (1,2-diacyl-sn-glycerol 3-phosphate) by esterifying an acyl-group to the sn-2 position of the glycerol backbone. Next, magnesium-dependent phosphatidate phosphatase catalyzes the conversion of phosphatidic acid into diacylglycerol. Last, the enzyme diacylglycerol O-acyltransferase synthesizes triacylglycerol from diacylglycerol and a fatty acyl-CoA.

## Reactions among these elements
1. Dihydroxyacetone phosphate + NADH => Glycerol 3-phosphate + NAD; catalysed by Glycerol-3-phosphate dehydrogenase [NAD(+)], cytoplasmic (Gpd1)
2. α-Linolenoyl-CoA + Glycerol 3-phosphate => Coenzyme A + LysoPA(18:3(9Z,12Z,15Z)/0:0); catalysed by Glycerol-3-phosphate acyltransferase (Gpam)
3. LysoPA(18:3(9Z,12Z,15Z)/0:0) + Docosadienoyl-CoA => Coenzyme A + PA(18:3(9Z,12Z,15Z)/22:2(13Z,16Z)); catalysed by 1-Acyl-sn-glycerol-3-phosphate acyltransferase (Agpat2)
4. PA(18:3(9Z,12Z,15Z)/22:2(13Z,16Z)) + Water => DG(18:3(9Z,12Z,15Z)/22:2(13Z,16Z)/0:0) + Phosphate; catalysed by Phosphatidate phosphatase (Lpin1)
5. DG(18:3(9Z,12Z,15Z)/22:2(13Z,16Z)/0:0) + Stearidonoyl-CoA => TG(18:3(9Z,12Z,15Z)/22:2(13Z,16Z)/18:4(6Z,9Z,12Z,15Z)) + Coenzyme A; catalysed by Diacylglycerol O-acyltransferase

## Proteins
Glycerol-3-phosphate dehydrogenase [NAD(+)], cytoplasmic (Gpd1, P13707); Glycerol-3-phosphate dehydrogenase [NAD(+)], cytoplasmic (Gpd1, Q5DTS5); Glycerol-3-phosphate acyltransferase; 1-acyl-sn-glycerol-3-phosphate acyltransferase

## Genes in the diagram
Gpam, Agpat1, Lpin1, Dgat1

## Metabolites
Coenzyme A; DG(18:3(9Z,12Z,15Z)/22:2(13Z,16Z)/0:0); Dihydroxyacetone phosphate; Docosadienoyl-CoA; Glycerol 3-phosphate; Hydrogen Ion; LysoPA(18:3(9Z,12Z,15Z)/0:0); NAD; NADH; PA(18:3(9Z,12Z,15Z)/22:2(13Z,16Z)); Phosphate; Stearidonoyl-CoA; TG(18:3(9Z,12Z,15Z)/22:2(13Z,16Z)/18:4(6Z,9Z,12Z,15Z)); Water; α-Linolenoyl-CoA